Biosynthesis of nucleotide sugars - Streptomyces sp. 71268
KEGG pathway strz01250
Organism: Streptomyces sp. 71268 (Prokaryotes > Bacteria > Actinomycetota > Streptomyces)
The steps and any description are KEGG's general ones. This genome's genes are matched to them by orthology.
Only part of this genome's gene assignments is listed here.
Class: Pathway map

## UDP-MurNAc biosynthesis, Fru-6P => UDP-MurNAc (module M00995, complete in this genome)
Step 1: D-Fructose 6-phosphate => D-Glucosamine 6-phosphate. L-Glutamine + D-Fructose 6-phosphate <=> L-Glutamate + D-Glucosamine 6-phosphate (R00768, EC 2.6.1.16). Catalysed by glutamine---fructose-6-phosphate transaminase (isomerizing): glmS (OYE22_12665), glmS (OYE22_22580), OYE22_32425.
Step 2: D-Glucosamine 6-phosphate => alpha-D-Glucosamine 1-phosphate. alpha-D-Glucosamine 1-phosphate <=> D-Glucosamine 6-phosphate (R02060, EC 5.4.2.10). Catalysed by phosphoglucosamine mutase: glmM (OYE22_12815).
Step 3: alpha-D-Glucosamine 1-phosphate => N-Acetyl-alpha-D-glucosamine 1-phosphate. Acetyl-CoA + alpha-D-Glucosamine 1-phosphate <=> CoA + N-Acetyl-alpha-D-glucosamine 1-phosphate (R05332, EC 2.3.1.157). Catalysed by bifunctional UDP-N-acetylglucosamine pyrophosphorylase / glucosamine-1-phosphate N-acetyltransferase: glmU (OYE22_11645).
Step 4: N-Acetyl-alpha-D-glucosamine 1-phosphate => UDP-N-acetyl-alpha-D-glucosamine. UTP + N-Acetyl-alpha-D-glucosamine 1-phosphate <=> Diphosphate + UDP-N-acetyl-alpha-D-glucosamine (R00416, EC 2.7.7.23). Catalysed by bifunctional UDP-N-acetylglucosamine pyrophosphorylase / glucosamine-1-phosphate N-acetyltransferase: glmU.
Step 5: UDP-N-acetyl-alpha-D-glucosamine => UDP-N-acetyl-3-(1-carboxyvinyl)-D-glucosamine. Phosphoenolpyruvate + UDP-N-acetyl-alpha-D-glucosamine <=> UDP-N-acetyl-3-(1-carboxyvinyl)-D-glucosamine + Orthophosphate (R00660, EC 2.5.1.7). Catalysed by UDP-N-acetylglucosamine 1-carboxyvinyltransferase: OYE22_06395.
Step 6: UDP-N-acetyl-3-(1-carboxyvinyl)-D-glucosamine => UDP-N-acetylmuramate. UDP-N-acetylmuramate + NAD+ <=> UDP-N-acetyl-3-(1-carboxyvinyl)-D-glucosamine + NADH + H+ (R03191, EC 1.3.1.98). Catalysed by UDP-N-acetylmuramate dehydrogenase: OYE22_13115. Alternatively: UDP-N-acetylmuramate + NADP+ <=> UDP-N-acetyl-3-(1-carboxyvinyl)-D-glucosamine + NADPH + H+ (R03192, EC 1.3.1.98). Catalysed by UDP-N-acetylmuramate dehydrogenase: OYE22_13115.

## GDP-Man biosynthesis, Fru-6P => GDP-Man (module M01000, complete in this genome)
Step 1: D-Fructose 6-phosphate <=> D-Mannose 6-phosphate. D-Mannose 6-phosphate <=> D-Fructose 6-phosphate (R00772, EC 5.3.1.8). Catalysed by mannose-6-phosphate isomerase: manA (OYE22_21600).
Step 2: D-Mannose 6-phosphate <=> D-Mannose 1-phosphate (R01818, EC 5.4.2.8). Catalysed by mannose-1-phosphate guanylyltransferase / phosphomannomutase: OYE22_02090.
Step 3: D-Mannose 1-phosphate => GDP-mannose. GTP + D-Mannose 1-phosphate <=> Diphosphate + GDP-mannose (R00885, EC 2.7.7.13). Catalysed by mannose-1-phosphate guanylyltransferase / phosphomannomutase: OYE22_02090.

## UDP-Gal biosynthesis, Gal => UDP-Gal (module M00554, complete in this genome)
Step 1: alpha-D-Galactose => alpha-D-Galactose 1-phosphate. ATP + alpha-D-Galactose <=> ADP + alpha-D-Galactose 1-phosphate (R01092, EC 2.7.1.6). Catalysed by galactokinase: galK (OYE22_11735).
Step 2: alpha-D-Galactose 1-phosphate => UDP-alpha-D-galactose. UDP-glucose + alpha-D-Galactose 1-phosphate <=> D-Glucose 1-phosphate + UDP-alpha-D-galactose (R00955, EC 2.7.7.12). Catalysed by UDPglucose--hexose-1-phosphate uridylyltransferase: galT (OYE22_11745).

## UDP-Glc biosynthesis, Glc => UDP-Glc (module M00549, partly present)
Step 1: alpha-D-Glucose => alpha-D-Glucose 6-phosphate. ATP + alpha-D-Glucose <=> ADP + alpha-D-Glucose 6-phosphate (R01786, EC 2.7.1.2). Catalysed by glucokinase: OYE22_07160.
Step 2: alpha-D-Glucose 6-phosphate => D-Glucose 1-phosphate. Reaction R00959.
Step 3: D-Glucose 1-phosphate => UDP-glucose. UTP + D-Glucose 1-phosphate <=> Diphosphate + UDP-glucose (R00289, EC 2.7.7.9). Catalysed by UTP--glucose-1-phosphate uridylyltransferase: galU (OYE22_12085).

## Further reactions
- D-glycero-beta-D-manno-Heptose 7-phosphate => D-glycero-beta-D-manno-Heptose 1,7-bisphosphate. ATP + D-glycero-beta-D-manno-Heptose 7-phosphate <=> ADP + D-glycero-beta-D-manno-Heptose 1,7-bisphosphate (R05646, EC 2.7.1.167). Catalysed by D-beta-D-heptose 7-phosphate kinase / D-beta-D-heptose 1-phosphate adenosyltransferase: OYE22_05820.
- D-glycero-beta-D-manno-Heptose 1-phosphate => ADP-D-glycero-beta-D-manno-heptose. ATP + D-glycero-beta-D-manno-Heptose 1-phosphate <=> Diphosphate + ADP-D-glycero-beta-D-manno-heptose (R05644, EC 2.7.7.70). Catalysed by D-beta-D-heptose 7-phosphate kinase / D-beta-D-heptose 1-phosphate adenosyltransferase: OYE22_05820.
- dTDP-4-oxo-6-deoxy-D-glucose <=> dTDP-4-dehydro-beta-L-rhamnose (R06514, EC 5.1.3.13). Catalysed by dTDP-4-dehydrorhamnose 3,5-epimerase: OYE22_28770.
- dTDP-4-dehydro-beta-L-rhamnose => dTDP-L-rhamnose. dTDP-L-rhamnose + NADP+ <=> dTDP-4-dehydro-beta-L-rhamnose + NADPH + H+ (R02777, EC 1.1.1.133). Catalysed by dTDP-4-dehydrorhamnose reductase: rfbD (OYE22_29350).
- UDP-glucose <=> UDP-alpha-D-galactose (R00291, EC 5.1.3.2). Catalysed by UDP-glucose 4-epimerase: OYE22_13985.
- alpha-D-Glucose 6-phosphate <=> D-Fructose 6-phosphate (R13199, EC 5.3.1.9). Catalysed by glucose-6-phosphate isomerase: pgi (OYE22_27045).

## Modules complete in this genome
- UDP-Gal biosynthesis, Gal => UDP-Gal (M00554)
- UDP-GlcNAc biosynthesis, prokaryotes, Fru-6P => UDP-GlcNAc (M00909)
- UDP-MurNAc biosynthesis, Fru-6P => UDP-MurNAc (M00995)
- GDP-Man biosynthesis, Fru-6P => GDP-Man (M01000)
